AGORA2 Escherichia coli KTE121, a genome-scale metabolic model of Escherichia coli KTE121: subsystems with one or two reactions

Zeatin biosynthesis
1. 2-Isopentenyl-diphosphate:ATP delta2-isopentenyltransferase (2IPDPIPT)
   ATP + Dimethylallyl diphosphate + proton ⇌ Isopentenyladenosine-5-triphosphate + Diphosphate  (cytosol)
   Genes: WP_000764731.1 or A1Y9_RS10480
2. 2-Isopentenyl-diphosphate:ADP delta2-isopentenyltransferase (IPDPIPT)
   ADP + Dimethylallyl diphosphate + proton ⇌ Isopnetenyladenosine-5-diphosphate + Diphosphate  (cytosol)
   Genes: A1Y9_RS10480 or WP_000764731.1

Toluene degradation
1. (3S)-3-Hydroxyacyl-CoA:NAD+ oxidoreductase (3HACOAOR)
   (Hydroxymethylphenyl)succinyl-CoA + Nicotinamide adenine dinucleotide ⇌ Benzoylsuccinyl-CoA + proton + Nicotinamide adenine dinucleotide - reduced  (cytosol)
   Genes: A1Y9_RS15280 or A1Y9_RS06765
2. 4-Carboxymethyl-4-methylbut-2-en-1,4-olide methylmutase (CMMBMM)
   4-Methylmuconolactone ⇌ 3-Methylmuconolactone  (cytosol)
   Genes: WP_001295318.1

Carbon fixation pathways in prokaryotes
1. 3-Hydroxypropionyl-CoA hydro-lyase (3HPCOAHL)
   3-hydroxypropanoyl-CoA(4-) ⇌ Water + acryloyl-CoA(4-)  (cytosol)
   Genes: (A1Y9_RS15280 or A1Y9_RS06765) or (WP_001069467.1 or A1Y9_RS18165)

Glycine, serine and threonine metabolism
1. 2-Aminobut-2-enoate aminohydrolase (spontaneous) (ABAH)
   2-Aminobut-2-enoate + Water ⇌ 2-Oxobutanoate + Ammonium  (cytosol)
   Genes: A1Y9_RS17510

Atrazine degradation
1. biuret amidohydrolase (BUAMDH)
   Biuret + Water ⇌ Allophanate + Ammonium  (cytosol)
   Genes: A1Y9_RS09985 or WP_000114986.1
2. Biuret amidohydrolase (BURTADH)
   Biuret + Water + proton ⇌ Carbon dioxide + Ammonium + Urea  (cytosol)
   Genes: WP_000114986.1 or A1Y9_RS09985

Transport, extracellular
1. Benzamide diffusion extracellular to periplasm (BZAMtex)
   Benzamide [extracellular space] ⇌ Benzamide [periplasm]

C5-branched dibasic acid metabolism
1. (3S)-citryl-CoA oxaloacetate-lyase (acetyl-CoA-forming) (CCOAOAAL)
   (3S)-Citryl-CoA ⇌ Acetyl-CoA + proton + Oxaloacetate  (cytosol)
   Genes: A1Y9_RS22345

Oxidative phosphorylation
1. Cytochrome c peroxidase (CCP), EC 1.11.1.5
   2 Ferrocytochrome C + Hydrogen peroxide + 2 proton → 2 Ferricytochrome c + 2 Water  (cytosol)
   Genes: WP_001551805.1
2. Inorganic Diphosphatase (PPA), EC 3.6.1.1
   Water + Diphosphate → proton + 2 hydrogenphosphate  (cytosol)
   Genes: WP_000055075.1 or A1Y9_RS04745

Steroid metabolism
1. 3alpha,7alpha,24-trihydroxy-5beta-cholestanoyl-CoA oxidoreductase (NAD) (CE5166OR)
   25(S)-trihydroxycoprostanoyl-CoA + Nicotinamide adenine dinucleotide ⇌ 3a,7a-Dihydroxy-5b-24-oxocholestanoyl-CoA + proton + Nicotinamide adenine dinucleotide - reduced  (cytosol)
   Genes: A1Y9_RS06765 or A1Y9_RS15280
2. 11-Deoxycorticosterone ketol-isomerase (DOCTNKI)
   11-deoxycorticosterone ⇌ 20-Hydroxy-3-oxopregn-4-en-21-al  (cytosol)
   Genes: WP_001551570.1 or A1Y9_RS12920

Biosynthesis of siderophore group nonribosomal peptides
1. isochorismatase (ICHORT), EC 3.3.2.1
   Water + Isochorismate → 2,3-Dihydro-2,3-dihydroxybenzoate + Pyruvate  (cytosol)
   Genes: A1Y9_RS00885
2. 2,3-dihydro-2,3-dihydroxybenzoate dehydrogenase (DHBD), EC 1.3.1.28
   2,3-Dihydro-2,3-dihydroxybenzoate + Nicotinamide adenine dinucleotide ⇌ 2,3-Dihydroxybenzoate + proton + Nicotinamide adenine dinucleotide - reduced  (cytosol)
   Genes: A1Y9_RS00880

Polyketide sugar unit biosynthesis
1. CDP-4-dehydro-3,6-dideoxy-D-glucose:NAD+ 3-oxydoreductase (DHDDOGOR)
   CDP-4-dehydro-3-6-dideoxy-D-glucose + Water + Nicotinamide adenine dinucleotide ⇌ CDP-4-dehydro-6-deoxy-D-glucose + proton + Nicotinamide adenine dinucleotide - reduced  (cytosol)
   Genes: WP_000643332.1
2. CDP-4-dehydro-3,6-dideoxy-D-glucose:NADP+ 3-oxydoreductase (DHDGOR)
   CDP-4-dehydro-3-6-dideoxy-D-glucose + Water + Nicotinamide adenine dinucleotide phosphate ⇌ CDP-4-dehydro-6-deoxy-D-glucose + proton + Nicotinamide adenine dinucleotide phosphate - reduced  (cytosol)
   Genes: WP_000643332.1

Nicotine degradation
1. 2,3-Dimethylmalate pyruvate-lyase (DMMPL)
   2,3-Dimethylmalate ⇌ Propionate + Pyruvate  (cytosol)
   Genes: WP_000639996.1

Diterpenoid biosynthesis
1. (Gibberellin-9),2-oxoglutarate:oxygen oxidoreductase (3beta-hydroxylating) (G92OGLUOR)
   2-Oxoglutarate + Gibberellin A9 + O2 ⇌ Carbon dioxide + Gibberellin A4 + Succinate  (cytosol)
   Genes: WP_001550709.1
2. (Gibberellin-20),2-oxoglutarate:oxygen oxidoreductase (3beta-hydroxylating) (GOGOR)
   2-Oxoglutarate + Gibberellin 20 + O2 → Carbon dioxide + Gibberellin 1 + Succinate  (cytosol)
   Genes: WP_001550709.1

Heparan sulfate degradation
1. B-galactosidase (Lactulose) (GALASE_LACTL)
   Water + Lactulose → D-Fructose + D-Galactose  (cytosol)
   Genes: 1182711.3.4828_12.peg

tRNA Charging
1. glutamyl-tRNA reductase (GLUTRR), EC 1.2.1.70
   L-Glutamyl-tRNA(Glu) + proton + Nicotinamide adenine dinucleotide phosphate - reduced → L-Glutamate 1-semialdehyde + Nicotinamide adenine dinucleotide phosphate + tRNA (Glu)  (cytosol)
   Genes: A1Y9_RS21650 or WP_001299679.1
2. Glutamyl-tRNA synthetase (GLUTRS), EC 6.1.1.17
   ATP + L-glutamate + tRNA (Glu) → AMP + L-Glutamyl-tRNA(Glu) + Diphosphate  (cytosol)
   Genes: A1Y9_RS15055

Glycosphingolipid metabolism
1. Beta-Galactosidase (HMR_0819), EC 3.2.1.23
   gibberellin A1(1-) + Water → GA2 + D-Galactose  (cytosol)
   Genes: WP_001550695.1 or A1Y9_RS02005

Arachidonic acid metabolism
1. Glutathione Peroxidase (HMR_0960), EC 1.11.1.9
   5(S)-HPETE(1-) + 2 Reduced glutathione → 5(S)-HETE + Oxidized glutathione + Water  (cytosol)
   Genes: WP_001154182.1 or A1Y9_RS19130

Bile acid synthesis
1. Propanoyl Coenzyme A C-Acyltransferase cytosolic (HMR_1710c)
   3a,7a-Dihydroxy-5b-24-oxocholestanoyl-CoA + Coenzyme A → chenodeoxycholoyl coenzyme a + Propanoyl-CoA  (cytosol)
   Genes: A1Y9_RS02015 or WP_001445686.1
2. Alcohol Dehydrogenase Bile Acid Biosynthesis (r0739)
   Nicotinamide adenine dinucleotide + 5beta-cholestane-3alpha,7alpha,26-triol ⇌ proton + Nicotinamide adenine dinucleotide - reduced + 3alpha,7alpha-dihydroxy-5beta-cholestan-26-al  (cytosol)
   Genes: WP_001519241.1 or A1Y9_RS20205 or A1Y9_RS08470 or WP_001362455.1 or WP_000645196.1 or WP_001288713.1 or WP_001058802.1 or A1Y9_RS21505 or A1Y9_RS04540 or A1Y9_RS02095

Histone phosphorylation
1. [Protein]-L-serine epimerase (LSERE)
   Protein serine ⇌ [Protein]-D-serine  (cytosol)
   Genes: WP_001445912.1 or A1Y9_RS06035
2. ATP:protein-L-histidine N(pi)-phosphotransferase (PHPT)
   ATP + Protein histidine → ADP + proton + Protein N-pros-phosphohistidine  (cytosol)
   Genes: A1Y9_RS10770 or WP_000095707.1 or A1Y9_RS15500

Limonene and pinene degradation
1. cis-2-Methyl-5-isopropylhexa-2,5-dienal dehydrogenase (MIPHDDH)
   cis-2-Methyl-5-isopropylhexa-2,5-dienal + Water + Nicotinamide adenine dinucleotide ⇌ cis-2-Methyl-5-isopropylhexa-2,5-dienoic acid + 2 proton + Nicotinamide adenine dinucleotide - reduced  (cytosol)
   Genes: A1Y9_RS09325 or WP_001289165.1 or WP_000799961.1
2. trans-2-Methyl-5-isopropylhexa-2,5-dienal dehydrogenase (TMIPHDH)
   Water + Nicotinamide adenine dinucleotide + trans-2-Methyl-5-isopropylhexa-2,5-dienal ⇌ 2 proton + Nicotinamide adenine dinucleotide - reduced + trans-2-Methyl-5-isopropylhexa-2,5-dienoic acid  (cytosol)
   Genes: A1Y9_RS09325 or WP_001289165.1 or WP_000799961.1

Naphthalene degradation
1. Spore photoproduct lyase (EC 4.1.99.-) (NP2MSUCCS)
   2-Methylnaphthalene + Fumarate → Naphthyl-2-methyl-succinic acid  (cytosol)
   Genes: WP_001551665.1
2. Acetyl-CoA:acetoacetyl-CoA transferase, alpha subunit (EC 2.8.3.8) (SNCOAT), EC 2.8.3.-
   Naphthyl-2-methyl-succinic acid + Succinyl-CoA ⇌ Naphthyl-2-methyl-succinyl-CoA + Succinate  (cytosol)
   Genes: (A1Y9_RS15865 or A1Y9_RS19215) and (A1Y9_RS19215 or A1Y9_RS15860)

D-Arginine and D-ornithine metabolism
1. Ornithine racemase (ORNR)
   Ornithine ⇌ D-ornithinium(1+)  (cytosol)
   Genes: A1Y9_RS15280 or A1Y9_RS06765

Cyanoamino acid metabolism
1. (Z)-phenylacetaldehyde-oxime hydro-lyase (PACALDOHL)
   (Z)-Phenylacetaldehyde oxime ⇌ Benzyl cyanide + Water  (cytosol)
   Genes: A1Y9_RS21790 or WP_001550427.1 or A1Y9_RS05600 or WP_001550984.1

CoA catabolism
1. (R)-Pantetheine Amidohydrolase (PNTEH), EC 3.5.1.92
   Water + pantetheine → cysteaminium + (R)-Pantothenate  (cytosol)
   Genes: A1Y9_RS18700 or WP_001551206.1
2. ATP:Pantothenate 4-Phosphotransferase (r0679), EC 2.7.1.33
   N-[(R)-pantothenoyl]-L-cysteinate + ATP ⇌ N-((R)-4-Phosphopantothenoyl)-L-cysteine + ADP + proton  (cytosol)
   Genes: A1Y9_RS06000

Lipoate metabolism
1. RE1944 (RE1944C), EC 2.3.1.65
   ATP + Lipoate ⇌ lipoyl-AMP(1-) + Diphosphate  (cytosol)
   Genes: A1Y9_RS03780 or A1Y9_RS03775

Isoquinoline alkaloid biosynthesis
1. (R)-reticuline:NADP+ oxidoreductase (RTCLNOR)
   1,2-Dehydroreticulinium + Nicotinamide adenine dinucleotide phosphate - reduced ⇌ Nicotinamide adenine dinucleotide phosphate + (R)-Reticuline  (cytosol)
   Genes: A1Y9_RS08900
2. S-Adenosyl-L-methionine:unsaturated-phospholipid methyltransferase (SALMMT)
   S-Adenosyl-L-methionine + Phospholipid olefinic fatty acid ⇌ S-Adenosyl-L-homocysteine + proton + Phospholipid methylene fatty acid  (cytosol)
   Genes: A1Y9_RS06820

Carbon fixation in photosynthetic organisms
1. Sedoheptulose 1,7-bisphosphate 1-phosphohydrolase (S17BPH)
   Water + Sedoheptulose 1,7-bisphosphate → hydrogenphosphate + Sedoheptulose 7-phosphate  (cytosol)
   Genes: A1Y9_RS16835

Selenoamino acid metabolism
1. Selenophosphate Synthase (SELNPS), EC 2.7.9.3
   ATP + Water + Selenide → AMP + hydrogenphosphate + Selenophosphate  (cytosol)
   Genes: A1Y9_RS18605 or (WP_000371928.1 or WP_001328828.1)